Diacylglycerol O-acyltransferase (Diacylglycerol O-acyltransferase 1, DGAT1, UniProt O75907) (part 8 of 91)

Organism: Homo sapiens

Reactions catalysed:
DG(16:0/14:0/0:0) + Adrenoyl-CoA => TG(16:0/14:0/22:4(7Z,10Z,13Z,16Z)) + Coenzyme A
DG(16:0/14:0/0:0) + Osbondoyl-CoA => TG(16:0/14:0/22:5(4Z,7Z,10Z,13Z,16Z)) + Coenzyme A
DG(16:0/14:0/0:0) + α-Linolenoyl-CoA => TG(16:0/14:0/18:3(9Z,12Z,15Z)) + Coenzyme A
DG(16:0/14:0/0:0) + Stearidonoyl-CoA => TG(16:0/14:0/18:4(6Z,9Z,12Z,15Z)) + Coenzyme A
DG(16:0/14:0/0:0) + Eicosatetraenoyl-CoA => TG(16:0/14:0/20:4(8Z,11Z,14Z,17Z)) + Coenzyme A
DG(16:0/14:0/0:0) + Eicosapentaenoyl-CoA => TG(16:0/14:0/20:5(5Z,8Z,11Z,14Z,17Z)) + Coenzyme A
DG(16:0/14:0/0:0) + Clupanodonoyl-CoA => TG(16:0/14:0/22:5(7Z,10Z,13Z,16Z,19Z)) + Coenzyme A
DG(16:0/14:0/0:0) + Docosahexaenoyl-CoA => TG(16:0/14:0/22:6(4Z,7Z,10Z,13Z,16Z,19Z)) + Coenzyme A
DG(16:0/15:0/0:0) + Palmityl-CoA => TG(16:0/15:0/16:0) + Coenzyme A
DG(16:0/15:0/0:0) + Stearoyl-CoA => TG(16:0/15:0/18:0) + Coenzyme A
DG(16:0/15:0/0:0) + Eicosanoyl-CoA => TG(16:0/15:0/20:0) + Coenzyme A
DG(16:0/15:0/0:0) + Docosanoyl-CoA => TG(16:0/15:0/22:0) + Coenzyme A
DG(16:0/15:0/0:0) + Tetracosanoyl-CoA   => TG(16:0/15:0/24:0) + Coenzyme A
DG(16:0/15:0/0:0) + Myristoleoyl-CoA => TG(16:0/15:0/14:1(9Z)) + Coenzyme A
DG(16:0/15:0/0:0) + Palmitoleyl-CoA => TG(16:0/15:0/16:1(9Z)) + Coenzyme A
DG(16:0/15:0/0:0) + cis-Vaccenoyl-CoA => TG(16:0/15:0/18:1(11Z)) + Coenzyme A
DG(16:0/15:0/0:0) + Oleoyl-CoA => TG(16:0/15:0/18:1(9Z)) + Coenzyme A
DG(16:0/15:0/0:0) + Gondoyl-CoA => TG(16:0/15:0/20:1(11Z)) + Coenzyme A
DG(16:0/15:0/0:0) + Meadoyl-CoA => TG(16:0/15:0/20:3(5Z,8Z,11Z)) + Coenzyme A
DG(16:0/15:0/0:0) + Erucoyl-CoA => TG(16:0/15:0/22:1(13Z)) + Coenzyme A
DG(16:0/15:0/0:0) + Nervonoyl-CoA => TG(16:0/15:0/24:1(15Z)) + Coenzyme A
DG(16:0/15:0/0:0) + Linoleoyl-CoA => TG(16:0/15:0/18:2(9Z,12Z)) + Coenzyme A
DG(16:0/15:0/0:0) + γ-Linolenoyl-CoA => TG(16:0/15:0/18:3(6Z,9Z,12Z)) + Coenzyme A
DG(16:0/15:0/0:0) + Arachidonyl-CoA => TG(16:0/15:0/20:4(5Z,8Z,11Z,14Z)) + Coenzyme A
DG(16:0/15:0/0:0) + Docosadienoyl-CoA => TG(16:0/15:0/22:2(13Z,16Z)) + Coenzyme A
DG(16:0/15:0/0:0) + Adrenoyl-CoA => TG(16:0/15:0/22:4(7Z,10Z,13Z,16Z)) + Coenzyme A
DG(16:0/15:0/0:0) + Osbondoyl-CoA => TG(16:0/15:0/22:5(4Z,7Z,10Z,13Z,16Z)) + Coenzyme A
DG(16:0/15:0/0:0) + α-Linolenoyl-CoA => TG(16:0/15:0/18:3(9Z,12Z,15Z)) + Coenzyme A
DG(16:0/15:0/0:0) + Stearidonoyl-CoA => TG(16:0/15:0/18:4(6Z,9Z,12Z,15Z)) + Coenzyme A
DG(16:0/15:0/0:0) + Eicosatetraenoyl-CoA => TG(16:0/15:0/20:4(8Z,11Z,14Z,17Z)) + Coenzyme A
DG(16:0/15:0/0:0) + Eicosapentaenoyl-CoA => TG(16:0/15:0/20:5(5Z,8Z,11Z,14Z,17Z)) + Coenzyme A
DG(16:0/15:0/0:0) + Clupanodonoyl-CoA => TG(16:0/15:0/22:5(7Z,10Z,13Z,16Z,19Z)) + Coenzyme A
DG(16:0/15:0/0:0) + Docosahexaenoyl-CoA => TG(16:0/15:0/22:6(4Z,7Z,10Z,13Z,16Z,19Z)) + Coenzyme A
DG(16:0/16:0/0:0) + Docosanoyl-CoA => TG(16:0/16:0/22:0) + Coenzyme A
DG(16:0/16:0/0:0) + Tetracosanoyl-CoA   => TG(16:0/16:0/24:0) + Coenzyme A
DG(16:0/16:0/0:0) + Myristoleoyl-CoA => TG(16:0/16:0/14:1(9Z)) + Coenzyme A
DG(16:0/16:0/0:0) + Meadoyl-CoA => TG(16:0/16:0/20:3(5Z,8Z,11Z)) + Coenzyme A
DG(16:0/16:0/0:0) + Erucoyl-CoA => TG(16:0/16:0/22:1(13Z)) + Coenzyme A
DG(16:0/16:0/0:0) + Nervonoyl-CoA => TG(16:0/16:0/24:1(15Z)) + Coenzyme A
DG(16:0/16:0/0:0) + γ-Linolenoyl-CoA => TG(16:0/16:0/18:3(6Z,9Z,12Z)) + Coenzyme A
DG(16:0/16:0/0:0) + Docosadienoyl-CoA => TG(16:0/16:0/22:2(13Z,16Z)) + Coenzyme A
DG(16:0/16:0/0:0) + Adrenoyl-CoA => TG(16:0/16:0/22:4(7Z,10Z,13Z,16Z)) + Coenzyme A
DG(16:0/16:0/0:0) + Osbondoyl-CoA => TG(16:0/16:0/22:5(4Z,7Z,10Z,13Z,16Z)) + Coenzyme A
DG(16:0/16:0/0:0) + Stearidonoyl-CoA => TG(16:0/16:0/18:4(6Z,9Z,12Z,15Z)) + Coenzyme A
DG(16:0/16:0/0:0) + Eicosatetraenoyl-CoA => TG(16:0/16:0/20:4(8Z,11Z,14Z,17Z)) + Coenzyme A
DG(16:0/16:0/0:0) + Eicosapentaenoyl-CoA => TG(16:0/16:0/20:5(5Z,8Z,11Z,14Z,17Z)) + Coenzyme A
DG(16:0/16:0/0:0) + Clupanodonoyl-CoA => TG(16:0/16:0/22:5(7Z,10Z,13Z,16Z,19Z)) + Coenzyme A
DG(16:0/18:0/0:0) + Palmityl-CoA => TG(16:0/18:0/16:0) + Coenzyme A
DG(16:0/18:0/0:0) + Docosanoyl-CoA => TG(16:0/18:0/22:0) + Coenzyme A
DG(16:0/18:0/0:0) + Tetracosanoyl-CoA   => TG(16:0/18:0/24:0) + Coenzyme A
DG(16:0/18:0/0:0) + Myristoleoyl-CoA => TG(16:0/18:0/14:1(9Z)) + Coenzyme A
DG(16:0/18:0/0:0) + Palmitoleyl-CoA => TG(16:0/18:0/16:1(9Z)) + Coenzyme A
DG(16:0/18:0/0:0) + cis-Vaccenoyl-CoA => TG(16:0/18:0/18:1(11Z)) + Coenzyme A
DG(16:0/18:0/0:0) + Meadoyl-CoA => TG(16:0/18:0/20:3(5Z,8Z,11Z)) + Coenzyme A
DG(16:0/18:0/0:0) + Erucoyl-CoA => TG(16:0/18:0/22:1(13Z)) + Coenzyme A
DG(16:0/18:0/0:0) + Nervonoyl-CoA => TG(16:0/18:0/24:1(15Z)) + Coenzyme A
DG(16:0/18:0/0:0) + γ-Linolenoyl-CoA => TG(16:0/18:0/18:3(6Z,9Z,12Z)) + Coenzyme A
DG(16:0/18:0/0:0) + Docosadienoyl-CoA => TG(16:0/18:0/22:2(13Z,16Z)) + Coenzyme A
DG(16:0/18:0/0:0) + Adrenoyl-CoA => TG(16:0/18:0/22:4(7Z,10Z,13Z,16Z)) + Coenzyme A
DG(16:0/18:0/0:0) + Osbondoyl-CoA => TG(16:0/18:0/22:5(4Z,7Z,10Z,13Z,16Z)) + Coenzyme A
DG(16:0/18:0/0:0) + α-Linolenoyl-CoA => TG(16:0/18:0/18:3(9Z,12Z,15Z)) + Coenzyme A
DG(16:0/18:0/0:0) + Stearidonoyl-CoA => TG(16:0/18:0/18:4(6Z,9Z,12Z,15Z)) + Coenzyme A
DG(16:0/18:0/0:0) + Eicosatetraenoyl-CoA => TG(16:0/18:0/20:4(8Z,11Z,14Z,17Z)) + Coenzyme A
DG(16:0/18:0/0:0) + Eicosapentaenoyl-CoA => TG(16:0/18:0/20:5(5Z,8Z,11Z,14Z,17Z)) + Coenzyme A
DG(16:0/18:0/0:0) + Clupanodonoyl-CoA => TG(16:0/18:0/22:5(7Z,10Z,13Z,16Z,19Z)) + Coenzyme A
DG(16:0/18:0/0:0) + Docosahexaenoyl-CoA => TG(16:0/18:0/22:6(4Z,7Z,10Z,13Z,16Z,19Z)) + Coenzyme A
DG(16:0/20:0/0:0) + Palmityl-CoA => TG(16:0/20:0/16:0) + Coenzyme A
DG(16:0/20:0/0:0) + Stearoyl-CoA => TG(16:0/20:0/18:0) + Coenzyme A
DG(16:0/20:0/0:0) + Docosanoyl-CoA => TG(16:0/20:0/22:0) + Coenzyme A
DG(16:0/20:0/0:0) + Tetracosanoyl-CoA   => TG(16:0/20:0/24:0) + Coenzyme A
DG(16:0/20:0/0:0) + Myristoleoyl-CoA => TG(16:0/20:0/14:1(9Z)) + Coenzyme A
DG(16:0/20:0/0:0) + Palmitoleyl-CoA => TG(16:0/20:0/16:1(9Z)) + Coenzyme A
DG(16:0/20:0/0:0) + cis-Vaccenoyl-CoA => TG(16:0/20:0/18:1(11Z)) + Coenzyme A
DG(16:0/20:0/0:0) + Oleoyl-CoA => TG(16:0/20:0/18:1(9Z)) + Coenzyme A
DG(16:0/20:0/0:0) + Meadoyl-CoA => TG(16:0/20:0/20:3(5Z,8Z,11Z)) + Coenzyme A
DG(16:0/20:0/0:0) + Erucoyl-CoA => TG(16:0/20:0/22:1(13Z)) + Coenzyme A
DG(16:0/20:0/0:0) + Nervonoyl-CoA => TG(16:0/20:0/24:1(15Z)) + Coenzyme A
DG(16:0/20:0/0:0) + Linoleoyl-CoA => TG(16:0/20:0/18:2(9Z,12Z)) + Coenzyme A
DG(16:0/20:0/0:0) + γ-Linolenoyl-CoA => TG(16:0/20:0/18:3(6Z,9Z,12Z)) + Coenzyme A
DG(16:0/20:0/0:0) + Docosadienoyl-CoA => TG(16:0/20:0/22:2(13Z,16Z)) + Coenzyme A
DG(16:0/20:0/0:0) + Adrenoyl-CoA => TG(16:0/20:0/22:4(7Z,10Z,13Z,16Z)) + Coenzyme A
DG(16:0/20:0/0:0) + Osbondoyl-CoA => TG(16:0/20:0/22:5(4Z,7Z,10Z,13Z,16Z)) + Coenzyme A
DG(16:0/20:0/0:0) + α-Linolenoyl-CoA => TG(16:0/20:0/18:3(9Z,12Z,15Z)) + Coenzyme A
DG(16:0/20:0/0:0) + Stearidonoyl-CoA => TG(16:0/20:0/18:4(6Z,9Z,12Z,15Z)) + Coenzyme A
DG(16:0/20:0/0:0) + Eicosatetraenoyl-CoA => TG(16:0/20:0/20:4(8Z,11Z,14Z,17Z)) + Coenzyme A
DG(16:0/20:0/0:0) + Eicosapentaenoyl-CoA => TG(16:0/20:0/20:5(5Z,8Z,11Z,14Z,17Z)) + Coenzyme A
DG(16:0/20:0/0:0) + Clupanodonoyl-CoA => TG(16:0/20:0/22:5(7Z,10Z,13Z,16Z,19Z)) + Coenzyme A
DG(16:0/20:0/0:0) + Docosahexaenoyl-CoA => TG(16:0/20:0/22:6(4Z,7Z,10Z,13Z,16Z,19Z)) + Coenzyme A
DG(16:0/22:0/0:0) + Palmityl-CoA => TG(16:0/22:0/16:0) + Coenzyme A
DG(16:0/22:0/0:0) + Stearoyl-CoA => TG(16:0/22:0/18:0) + Coenzyme A
DG(16:0/22:0/0:0) + Eicosanoyl-CoA => TG(16:0/22:0/20:0) + Coenzyme A
DG(16:0/22:0/0:0) + Docosanoyl-CoA => TG(16:0/22:0/22:0) + Coenzyme A
DG(16:0/22:0/0:0) + Tetracosanoyl-CoA   => TG(16:0/22:0/24:0) + Coenzyme A
DG(16:0/22:0/0:0) + Myristoleoyl-CoA => TG(16:0/22:0/14:1(9Z)) + Coenzyme A
DG(16:0/22:0/0:0) + Palmitoleyl-CoA => TG(16:0/22:0/16:1(9Z)) + Coenzyme A
DG(16:0/22:0/0:0) + cis-Vaccenoyl-CoA => TG(16:0/22:0/18:1(11Z)) + Coenzyme A
DG(16:0/22:0/0:0) + Oleoyl-CoA => TG(16:0/22:0/18:1(9Z)) + Coenzyme A
DG(16:0/22:0/0:0) + Gondoyl-CoA => TG(16:0/22:0/20:1(11Z)) + Coenzyme A
DG(16:0/22:0/0:0) + Meadoyl-CoA => TG(16:0/22:0/20:3(5Z,8Z,11Z)) + Coenzyme A
DG(16:0/22:0/0:0) + Erucoyl-CoA => TG(16:0/22:0/22:1(13Z)) + Coenzyme A
DG(16:0/22:0/0:0) + Nervonoyl-CoA => TG(16:0/22:0/24:1(15Z)) + Coenzyme A
DG(16:0/22:0/0:0) + Linoleoyl-CoA => TG(16:0/22:0/18:2(9Z,12Z)) + Coenzyme A
DG(16:0/22:0/0:0) + γ-Linolenoyl-CoA => TG(16:0/22:0/18:3(6Z,9Z,12Z)) + Coenzyme A
DG(16:0/22:0/0:0) + Arachidonyl-CoA => TG(16:0/22:0/20:4(5Z,8Z,11Z,14Z)) + Coenzyme A
DG(16:0/22:0/0:0) + Docosadienoyl-CoA => TG(16:0/22:0/22:2(13Z,16Z)) + Coenzyme A
DG(16:0/22:0/0:0) + Adrenoyl-CoA => TG(16:0/22:0/22:4(7Z,10Z,13Z,16Z)) + Coenzyme A
DG(16:0/22:0/0:0) + Osbondoyl-CoA => TG(16:0/22:0/22:5(4Z,7Z,10Z,13Z,16Z)) + Coenzyme A
DG(16:0/22:0/0:0) + α-Linolenoyl-CoA => TG(16:0/22:0/18:3(9Z,12Z,15Z)) + Coenzyme A
DG(16:0/22:0/0:0) + Stearidonoyl-CoA => TG(16:0/22:0/18:4(6Z,9Z,12Z,15Z)) + Coenzyme A
DG(16:0/22:0/0:0) + Eicosatetraenoyl-CoA => TG(16:0/22:0/20:4(8Z,11Z,14Z,17Z)) + Coenzyme A
DG(16:0/22:0/0:0) + Eicosapentaenoyl-CoA => TG(16:0/22:0/20:5(5Z,8Z,11Z,14Z,17Z)) + Coenzyme A
DG(16:0/22:0/0:0) + Clupanodonoyl-CoA => TG(16:0/22:0/22:5(7Z,10Z,13Z,16Z,19Z)) + Coenzyme A
DG(16:0/22:0/0:0) + Docosahexaenoyl-CoA => TG(16:0/22:0/22:6(4Z,7Z,10Z,13Z,16Z,19Z)) + Coenzyme A
DG(16:0/24:0/0:0) + Palmityl-CoA => TG(16:0/24:0/16:0) + Coenzyme A
DG(16:0/24:0/0:0) + Stearoyl-CoA => TG(16:0/24:0/18:0) + Coenzyme A
DG(16:0/24:0/0:0) + Eicosanoyl-CoA => TG(16:0/24:0/20:0) + Coenzyme A
DG(16:0/24:0/0:0) + Docosanoyl-CoA => TG(16:0/24:0/22:0) + Coenzyme A
DG(16:0/24:0/0:0) + Tetracosanoyl-CoA   => TG(16:0/24:0/24:0) + Coenzyme A
DG(16:0/24:0/0:0) + Myristoleoyl-CoA => TG(16:0/24:0/14:1(9Z)) + Coenzyme A
DG(16:0/24:0/0:0) + Palmitoleyl-CoA => TG(16:0/24:0/16:1(9Z)) + Coenzyme A
DG(16:0/24:0/0:0) + cis-Vaccenoyl-CoA => TG(16:0/24:0/18:1(11Z)) + Coenzyme A
DG(16:0/24:0/0:0) + Oleoyl-CoA => TG(16:0/24:0/18:1(9Z)) + Coenzyme A
DG(16:0/24:0/0:0) + Gondoyl-CoA => TG(16:0/24:0/20:1(11Z)) + Coenzyme A
DG(16:0/24:0/0:0) + Meadoyl-CoA => TG(16:0/24:0/20:3(5Z,8Z,11Z)) + Coenzyme A
DG(16:0/24:0/0:0) + Erucoyl-CoA => TG(16:0/24:0/22:1(13Z)) + Coenzyme A
DG(16:0/24:0/0:0) + Nervonoyl-CoA => TG(16:0/24:0/24:1(15Z)) + Coenzyme A
DG(16:0/24:0/0:0) + Linoleoyl-CoA => TG(16:0/24:0/18:2(9Z,12Z)) + Coenzyme A
DG(16:0/24:0/0:0) + γ-Linolenoyl-CoA => TG(16:0/24:0/18:3(6Z,9Z,12Z)) + Coenzyme A
DG(16:0/24:0/0:0) + Arachidonyl-CoA => TG(16:0/24:0/20:4(5Z,8Z,11Z,14Z)) + Coenzyme A
DG(16:0/24:0/0:0) + Docosadienoyl-CoA => TG(16:0/24:0/22:2(13Z,16Z)) + Coenzyme A
DG(16:0/24:0/0:0) + Adrenoyl-CoA => TG(16:0/24:0/22:4(7Z,10Z,13Z,16Z)) + Coenzyme A
DG(16:0/24:0/0:0) + Osbondoyl-CoA => TG(16:0/24:0/22:5(4Z,7Z,10Z,13Z,16Z)) + Coenzyme A
DG(16:0/24:0/0:0) + α-Linolenoyl-CoA => TG(16:0/24:0/18:3(9Z,12Z,15Z)) + Coenzyme A
DG(16:0/24:0/0:0) + Stearidonoyl-CoA => TG(16:0/24:0/18:4(6Z,9Z,12Z,15Z)) + Coenzyme A
DG(16:0/24:0/0:0) + Eicosatetraenoyl-CoA => TG(16:0/24:0/20:4(8Z,11Z,14Z,17Z)) + Coenzyme A
DG(16:0/24:0/0:0) + Eicosapentaenoyl-CoA => TG(16:0/24:0/20:5(5Z,8Z,11Z,14Z,17Z)) + Coenzyme A
DG(16:0/24:0/0:0) + Clupanodonoyl-CoA => TG(16:0/24:0/22:5(7Z,10Z,13Z,16Z,19Z)) + Coenzyme A
DG(16:0/24:0/0:0) + Docosahexaenoyl-CoA => TG(16:0/24:0/22:6(4Z,7Z,10Z,13Z,16Z,19Z)) + Coenzyme A
DG(16:0/14:1(9Z)/0:0) + Palmityl-CoA => TG(16:0/14:1(9Z)/16:0) + Coenzyme A
DG(16:0/14:1(9Z)/0:0) + Stearoyl-CoA => TG(16:0/14:1(9Z)/18:0) + Coenzyme A
DG(16:0/14:1(9Z)/0:0) + Eicosanoyl-CoA => TG(16:0/14:1(9Z)/20:0) + Coenzyme A
DG(16:0/14:1(9Z)/0:0) + Docosanoyl-CoA => TG(16:0/14:1(9Z)/22:0) + Coenzyme A
DG(16:0/14:1(9Z)/0:0) + Tetracosanoyl-CoA   => TG(16:0/14:1(9Z)/24:0) + Coenzyme A
DG(16:0/14:1(9Z)/0:0) + Myristoleoyl-CoA => TG(16:0/14:1(9Z)/14:1(9Z)) + Coenzyme A
DG(16:0/14:1(9Z)/0:0) + Palmitoleyl-CoA => TG(16:0/14:1(9Z)/16:1(9Z)) + Coenzyme A
DG(16:0/14:1(9Z)/0:0) + cis-Vaccenoyl-CoA => TG(16:0/14:1(9Z)/18:1(11Z)) + Coenzyme A
DG(16:0/14:1(9Z)/0:0) + Oleoyl-CoA => TG(16:0/14:1(9Z)/18:1(9Z)) + Coenzyme A
DG(16:0/14:1(9Z)/0:0) + Gondoyl-CoA => TG(16:0/14:1(9Z)/20:1(11Z)) + Coenzyme A
DG(16:0/14:1(9Z)/0:0) + Meadoyl-CoA => TG(16:0/14:1(9Z)/20:3(5Z,8Z,11Z)) + Coenzyme A
DG(16:0/14:1(9Z)/0:0) + Erucoyl-CoA => TG(16:0/14:1(9Z)/22:1(13Z)) + Coenzyme A
DG(16:0/14:1(9Z)/0:0) + Nervonoyl-CoA => TG(16:0/14:1(9Z)/24:1(15Z)) + Coenzyme A
DG(16:0/14:1(9Z)/0:0) + Linoleoyl-CoA => TG(16:0/14:1(9Z)/18:2(9Z,12Z)) + Coenzyme A
DG(16:0/14:1(9Z)/0:0) + γ-Linolenoyl-CoA => TG(16:0/14:1(9Z)/18:3(6Z,9Z,12Z)) + Coenzyme A
DG(16:0/14:1(9Z)/0:0) + Arachidonyl-CoA => TG(16:0/14:1(9Z)/20:4(5Z,8Z,11Z,14Z)) + Coenzyme A
DG(16:0/14:1(9Z)/0:0) + Docosadienoyl-CoA => TG(16:0/14:1(9Z)/22:2(13Z,16Z)) + Coenzyme A
DG(16:0/14:1(9Z)/0:0) + Adrenoyl-CoA => TG(16:0/14:1(9Z)/22:4(7Z,10Z,13Z,16Z)) + Coenzyme A
DG(16:0/14:1(9Z)/0:0) + Osbondoyl-CoA => TG(16:0/14:1(9Z)/22:5(4Z,7Z,10Z,13Z,16Z)) + Coenzyme A
DG(16:0/14:1(9Z)/0:0) + α-Linolenoyl-CoA => TG(16:0/14:1(9Z)/18:3(9Z,12Z,15Z)) + Coenzyme A
DG(16:0/14:1(9Z)/0:0) + Stearidonoyl-CoA => TG(16:0/14:1(9Z)/18:4(6Z,9Z,12Z,15Z)) + Coenzyme A
DG(16:0/14:1(9Z)/0:0) + Eicosatetraenoyl-CoA => TG(16:0/14:1(9Z)/20:4(8Z,11Z,14Z,17Z)) + Coenzyme A
DG(16:0/14:1(9Z)/0:0) + Eicosapentaenoyl-CoA => TG(16:0/14:1(9Z)/20:5(5Z,8Z,11Z,14Z,17Z)) + Coenzyme A
DG(16:0/14:1(9Z)/0:0) + Clupanodonoyl-CoA => TG(16:0/14:1(9Z)/22:5(7Z,10Z,13Z,16Z,19Z)) + Coenzyme A
DG(16:0/14:1(9Z)/0:0) + Docosahexaenoyl-CoA => TG(16:0/14:1(9Z)/22:6(4Z,7Z,10Z,13Z,16Z,19Z)) + Coenzyme A
DG(16:0/16:1(9Z)/0:0) + Palmityl-CoA => TG(16:0/16:1(9Z)/16:0) + Coenzyme A
DG(16:0/16:1(9Z)/0:0) + Docosanoyl-CoA => TG(16:0/16:1(9Z)/22:0) + Coenzyme A
DG(16:0/16:1(9Z)/0:0) + Tetracosanoyl-CoA   => TG(16:0/16:1(9Z)/24:0) + Coenzyme A
DG(16:0/16:1(9Z)/0:0) + Myristoleoyl-CoA => TG(16:0/16:1(9Z)/14:1(9Z)) + Coenzyme A
DG(16:0/16:1(9Z)/0:0) + cis-Vaccenoyl-CoA => TG(16:0/16:1(9Z)/18:1(11Z)) + Coenzyme A
DG(16:0/16:1(9Z)/0:0) + Meadoyl-CoA => TG(16:0/16:1(9Z)/20:3(5Z,8Z,11Z)) + Coenzyme A
DG(16:0/16:1(9Z)/0:0) + Erucoyl-CoA => TG(16:0/16:1(9Z)/22:1(13Z)) + Coenzyme A
DG(16:0/16:1(9Z)/0:0) + Nervonoyl-CoA => TG(16:0/16:1(9Z)/24:1(15Z)) + Coenzyme A
DG(16:0/16:1(9Z)/0:0) + γ-Linolenoyl-CoA => TG(16:0/16:1(9Z)/18:3(6Z,9Z,12Z)) + Coenzyme A
DG(16:0/16:1(9Z)/0:0) + Docosadienoyl-CoA => TG(16:0/16:1(9Z)/22:2(13Z,16Z)) + Coenzyme A
DG(16:0/16:1(9Z)/0:0) + Adrenoyl-CoA => TG(16:0/16:1(9Z)/22:4(7Z,10Z,13Z,16Z)) + Coenzyme A
DG(16:0/16:1(9Z)/0:0) + Osbondoyl-CoA => TG(16:0/16:1(9Z)/22:5(4Z,7Z,10Z,13Z,16Z)) + Coenzyme A
DG(16:0/16:1(9Z)/0:0) + α-Linolenoyl-CoA => TG(16:0/16:1(9Z)/18:3(9Z,12Z,15Z)) + Coenzyme A
DG(16:0/16:1(9Z)/0:0) + Stearidonoyl-CoA => TG(16:0/16:1(9Z)/18:4(6Z,9Z,12Z,15Z)) + Coenzyme A
DG(16:0/16:1(9Z)/0:0) + Eicosatetraenoyl-CoA => TG(16:0/16:1(9Z)/20:4(8Z,11Z,14Z,17Z)) + Coenzyme A
DG(16:0/16:1(9Z)/0:0) + Eicosapentaenoyl-CoA => TG(16:0/16:1(9Z)/20:5(5Z,8Z,11Z,14Z,17Z)) + Coenzyme A
DG(16:0/16:1(9Z)/0:0) + Clupanodonoyl-CoA => TG(16:0/16:1(9Z)/22:5(7Z,10Z,13Z,16Z,19Z)) + Coenzyme A
DG(16:0/16:1(9Z)/0:0) + Docosahexaenoyl-CoA => TG(16:0/16:1(9Z)/22:6(4Z,7Z,10Z,13Z,16Z,19Z)) + Coenzyme A
DG(16:0/18:1(11Z)/0:0) + Palmityl-CoA => TG(16:0/18:1(11Z)/16:0) + Coenzyme A
DG(16:0/18:1(11Z)/0:0) + Stearoyl-CoA => TG(16:0/18:1(11Z)/18:0) + Coenzyme A
DG(16:0/18:1(11Z)/0:0) + Eicosanoyl-CoA => TG(16:0/18:1(11Z)/20:0) + Coenzyme A
DG(16:0/18:1(11Z)/0:0) + Docosanoyl-CoA => TG(16:0/18:1(11Z)/22:0) + Coenzyme A
DG(16:0/18:1(11Z)/0:0) + Tetracosanoyl-CoA   => TG(16:0/18:1(11Z)/24:0) + Coenzyme A
DG(16:0/18:1(11Z)/0:0) + Myristoleoyl-CoA => TG(16:0/18:1(11Z)/14:1(9Z)) + Coenzyme A
DG(16:0/18:1(11Z)/0:0) + Palmitoleyl-CoA => TG(16:0/18:1(11Z)/16:1(9Z)) + Coenzyme A
DG(16:0/18:1(11Z)/0:0) + cis-Vaccenoyl-CoA => TG(16:0/18:1(11Z)/18:1(11Z)) + Coenzyme A
DG(16:0/18:1(11Z)/0:0) + Oleoyl-CoA => TG(16:0/18:1(11Z)/18:1(9Z)) + Coenzyme A
DG(16:0/18:1(11Z)/0:0) + Gondoyl-CoA => TG(16:0/18:1(11Z)/20:1(11Z)) + Coenzyme A
DG(16:0/18:1(11Z)/0:0) + Meadoyl-CoA => TG(16:0/18:1(11Z)/20:3(5Z,8Z,11Z)) + Coenzyme A
DG(16:0/18:1(11Z)/0:0) + Erucoyl-CoA => TG(16:0/18:1(11Z)/22:1(13Z)) + Coenzyme A
DG(16:0/18:1(11Z)/0:0) + Nervonoyl-CoA => TG(16:0/18:1(11Z)/24:1(15Z)) + Coenzyme A
DG(16:0/18:1(11Z)/0:0) + Linoleoyl-CoA => TG(16:0/18:1(11Z)/18:2(9Z,12Z)) + Coenzyme A
DG(16:0/18:1(11Z)/0:0) + γ-Linolenoyl-CoA => TG(16:0/18:1(11Z)/18:3(6Z,9Z,12Z)) + Coenzyme A
DG(16:0/18:1(11Z)/0:0) + Arachidonyl-CoA => TG(16:0/18:1(11Z)/20:4(5Z,8Z,11Z,14Z)) + Coenzyme A
DG(16:0/18:1(11Z)/0:0) + Docosadienoyl-CoA => TG(16:0/18:1(11Z)/22:2(13Z,16Z)) + Coenzyme A
DG(16:0/18:1(11Z)/0:0) + Adrenoyl-CoA => TG(16:0/18:1(11Z)/22:4(7Z,10Z,13Z,16Z)) + Coenzyme A
DG(16:0/18:1(11Z)/0:0) + Osbondoyl-CoA => TG(16:0/18:1(11Z)/22:5(4Z,7Z,10Z,13Z,16Z)) + Coenzyme A
DG(16:0/18:1(11Z)/0:0) + α-Linolenoyl-CoA => TG(16:0/18:1(11Z)/18:3(9Z,12Z,15Z)) + Coenzyme A
DG(16:0/18:1(11Z)/0:0) + Stearidonoyl-CoA => TG(16:0/18:1(11Z)/18:4(6Z,9Z,12Z,15Z)) + Coenzyme A
DG(16:0/18:1(11Z)/0:0) + Eicosatetraenoyl-CoA => TG(16:0/18:1(11Z)/20:4(8Z,11Z,14Z,17Z)) + Coenzyme A
DG(16:0/18:1(11Z)/0:0) + Eicosapentaenoyl-CoA => TG(16:0/18:1(11Z)/20:5(5Z,8Z,11Z,14Z,17Z)) + Coenzyme A
DG(16:0/18:1(11Z)/0:0) + Clupanodonoyl-CoA => TG(16:0/18:1(11Z)/22:5(7Z,10Z,13Z,16Z,19Z)) + Coenzyme A
DG(16:0/18:1(11Z)/0:0) + Docosahexaenoyl-CoA => TG(16:0/18:1(11Z)/22:6(4Z,7Z,10Z,13Z,16Z,19Z)) + Coenzyme A
DG(16:0/18:1(9Z)/0:0) + Palmityl-CoA => TG(16:0/18:1(9Z)/16:0) + Coenzyme A
DG(16:0/18:1(9Z)/0:0) + Stearoyl-CoA => TG(16:0/18:1(9Z)/18:0) + Coenzyme A
DG(16:0/18:1(9Z)/0:0) + Docosanoyl-CoA => TG(16:0/18:1(9Z)/22:0) + Coenzyme A
DG(16:0/18:1(9Z)/0:0) + Tetracosanoyl-CoA   => TG(16:0/18:1(9Z)/24:0) + Coenzyme A
DG(16:0/18:1(9Z)/0:0) + Myristoleoyl-CoA => TG(16:0/18:1(9Z)/14:1(9Z)) + Coenzyme A
DG(16:0/18:1(9Z)/0:0) + Palmitoleyl-CoA => TG(16:0/18:1(9Z)/16:1(9Z)) + Coenzyme A
DG(16:0/18:1(9Z)/0:0) + cis-Vaccenoyl-CoA => TG(16:0/18:1(9Z)/18:1(11Z)) + Coenzyme A
DG(16:0/18:1(9Z)/0:0) + Meadoyl-CoA => TG(16:0/18:1(9Z)/20:3(5Z,8Z,11Z)) + Coenzyme A
DG(16:0/18:1(9Z)/0:0) + Erucoyl-CoA => TG(16:0/18:1(9Z)/22:1(13Z)) + Coenzyme A
DG(16:0/18:1(9Z)/0:0) + Nervonoyl-CoA => TG(16:0/18:1(9Z)/24:1(15Z)) + Coenzyme A
DG(16:0/18:1(9Z)/0:0) + γ-Linolenoyl-CoA => TG(16:0/18:1(9Z)/18:3(6Z,9Z,12Z)) + Coenzyme A
DG(16:0/18:1(9Z)/0:0) + Docosadienoyl-CoA => TG(16:0/18:1(9Z)/22:2(13Z,16Z)) + Coenzyme A
DG(16:0/18:1(9Z)/0:0) + Adrenoyl-CoA => TG(16:0/18:1(9Z)/22:4(7Z,10Z,13Z,16Z)) + Coenzyme A
DG(16:0/18:1(9Z)/0:0) + Osbondoyl-CoA => TG(16:0/18:1(9Z)/22:5(4Z,7Z,10Z,13Z,16Z)) + Coenzyme A
DG(16:0/18:1(9Z)/0:0) + α-Linolenoyl-CoA => TG(16:0/18:1(9Z)/18:3(9Z,12Z,15Z)) + Coenzyme A
DG(16:0/18:1(9Z)/0:0) + Stearidonoyl-CoA => TG(16:0/18:1(9Z)/18:4(6Z,9Z,12Z,15Z)) + Coenzyme A
DG(16:0/18:1(9Z)/0:0) + Eicosatetraenoyl-CoA => TG(16:0/18:1(9Z)/20:4(8Z,11Z,14Z,17Z)) + Coenzyme A
DG(16:0/18:1(9Z)/0:0) + Eicosapentaenoyl-CoA => TG(16:0/18:1(9Z)/20:5(5Z,8Z,11Z,14Z,17Z)) + Coenzyme A
DG(16:0/18:1(9Z)/0:0) + Clupanodonoyl-CoA => TG(16:0/18:1(9Z)/22:5(7Z,10Z,13Z,16Z,19Z)) + Coenzyme A
DG(16:0/18:1(9Z)/0:0) + Docosahexaenoyl-CoA => TG(16:0/18:1(9Z)/22:6(4Z,7Z,10Z,13Z,16Z,19Z)) + Coenzyme A
DG(16:0/20:1(11Z)/0:0) + Palmityl-CoA => TG(16:0/20:1(11Z)/16:0) + Coenzyme A
DG(16:0/20:1(11Z)/0:0) + Stearoyl-CoA => TG(16:0/20:1(11Z)/18:0) + Coenzyme A
DG(16:0/20:1(11Z)/0:0) + Eicosanoyl-CoA => TG(16:0/20:1(11Z)/20:0) + Coenzyme A
DG(16:0/20:1(11Z)/0:0) + Docosanoyl-CoA => TG(16:0/20:1(11Z)/22:0) + Coenzyme A
DG(16:0/20:1(11Z)/0:0) + Tetracosanoyl-CoA   => TG(16:0/20:1(11Z)/24:0) + Coenzyme A
DG(16:0/20:1(11Z)/0:0) + Myristoleoyl-CoA => TG(16:0/20:1(11Z)/14:1(9Z)) + Coenzyme A
DG(16:0/20:1(11Z)/0:0) + Palmitoleyl-CoA => TG(16:0/20:1(11Z)/16:1(9Z)) + Coenzyme A
DG(16:0/20:1(11Z)/0:0) + cis-Vaccenoyl-CoA => TG(16:0/20:1(11Z)/18:1(11Z)) + Coenzyme A
DG(16:0/20:1(11Z)/0:0) + Oleoyl-CoA => TG(16:0/20:1(11Z)/18:1(9Z)) + Coenzyme A
DG(16:0/20:1(11Z)/0:0) + Meadoyl-CoA => TG(16:0/20:1(11Z)/20:3(5Z,8Z,11Z)) + Coenzyme A
DG(16:0/20:1(11Z)/0:0) + Erucoyl-CoA => TG(16:0/20:1(11Z)/22:1(13Z)) + Coenzyme A
DG(16:0/20:1(11Z)/0:0) + Nervonoyl-CoA => TG(16:0/20:1(11Z)/24:1(15Z)) + Coenzyme A
DG(16:0/20:1(11Z)/0:0) + Linoleoyl-CoA => TG(16:0/20:1(11Z)/18:2(9Z,12Z)) + Coenzyme A
DG(16:0/20:1(11Z)/0:0) + γ-Linolenoyl-CoA => TG(16:0/20:1(11Z)/18:3(6Z,9Z,12Z)) + Coenzyme A
DG(16:0/20:1(11Z)/0:0) + Docosadienoyl-CoA => TG(16:0/20:1(11Z)/22:2(13Z,16Z)) + Coenzyme A
DG(16:0/20:1(11Z)/0:0) + Adrenoyl-CoA => TG(16:0/20:1(11Z)/22:4(7Z,10Z,13Z,16Z)) + Coenzyme A
DG(16:0/20:1(11Z)/0:0) + Osbondoyl-CoA => TG(16:0/20:1(11Z)/22:5(4Z,7Z,10Z,13Z,16Z)) + Coenzyme A
DG(16:0/20:1(11Z)/0:0) + α-Linolenoyl-CoA => TG(16:0/20:1(11Z)/18:3(9Z,12Z,15Z)) + Coenzyme A
DG(16:0/20:1(11Z)/0:0) + Stearidonoyl-CoA => TG(16:0/20:1(11Z)/18:4(6Z,9Z,12Z,15Z)) + Coenzyme A
DG(16:0/20:1(11Z)/0:0) + Eicosatetraenoyl-CoA => TG(16:0/20:1(11Z)/20:4(8Z,11Z,14Z,17Z)) + Coenzyme A
DG(16:0/20:1(11Z)/0:0) + Eicosapentaenoyl-CoA => TG(16:0/20:1(11Z)/20:5(5Z,8Z,11Z,14Z,17Z)) + Coenzyme A
DG(16:0/20:1(11Z)/0:0) + Clupanodonoyl-CoA => TG(16:0/20:1(11Z)/22:5(7Z,10Z,13Z,16Z,19Z)) + Coenzyme A
DG(16:0/20:1(11Z)/0:0) + Docosahexaenoyl-CoA => TG(16:0/20:1(11Z)/22:6(4Z,7Z,10Z,13Z,16Z,19Z)) + Coenzyme A
DG(16:0/20:3(5Z,8Z,11Z)/0:0) + Palmityl-CoA => TG(16:0/20:3(5Z,8Z,11Z)/16:0) + Coenzyme A
DG(16:0/20:3(5Z,8Z,11Z)/0:0) + Stearoyl-CoA => TG(16:0/20:3(5Z,8Z,11Z)/18:0) + Coenzyme A
DG(16:0/20:3(5Z,8Z,11Z)/0:0) + Eicosanoyl-CoA => TG(16:0/20:3(5Z,8Z,11Z)/20:0) + Coenzyme A
DG(16:0/20:3(5Z,8Z,11Z)/0:0) + Docosanoyl-CoA => TG(16:0/20:3(5Z,8Z,11Z)/22:0) + Coenzyme A
DG(16:0/20:3(5Z,8Z,11Z)/0:0) + Tetracosanoyl-CoA   => TG(16:0/20:3(5Z,8Z,11Z)/24:0) + Coenzyme A
DG(16:0/20:3(5Z,8Z,11Z)/0:0) + Myristoleoyl-CoA => TG(16:0/20:3(5Z,8Z,11Z)/14:1(9Z)) + Coenzyme A
DG(16:0/20:3(5Z,8Z,11Z)/0:0) + Palmitoleyl-CoA => TG(16:0/20:3(5Z,8Z,11Z)/16:1(9Z)) + Coenzyme A
DG(16:0/20:3(5Z,8Z,11Z)/0:0) + cis-Vaccenoyl-CoA => TG(16:0/20:3(5Z,8Z,11Z)/18:1(11Z)) + Coenzyme A
DG(16:0/20:3(5Z,8Z,11Z)/0:0) + Oleoyl-CoA => TG(16:0/20:3(5Z,8Z,11Z)/18:1(9Z)) + Coenzyme A
DG(16:0/20:3(5Z,8Z,11Z)/0:0) + Gondoyl-CoA => TG(16:0/20:3(5Z,8Z,11Z)/20:1(11Z)) + Coenzyme A
DG(16:0/20:3(5Z,8Z,11Z)/0:0) + Meadoyl-CoA => TG(16:0/20:3(5Z,8Z,11Z)/20:3(5Z,8Z,11Z)) + Coenzyme A
DG(16:0/20:3(5Z,8Z,11Z)/0:0) + Erucoyl-CoA => TG(16:0/20:3(5Z,8Z,11Z)/22:1(13Z)) + Coenzyme A
DG(16:0/20:3(5Z,8Z,11Z)/0:0) + Nervonoyl-CoA => TG(16:0/20:3(5Z,8Z,11Z)/24:1(15Z)) + Coenzyme A
DG(16:0/20:3(5Z,8Z,11Z)/0:0) + Linoleoyl-CoA => TG(16:0/20:3(5Z,8Z,11Z)/18:2(9Z,12Z)) + Coenzyme A
DG(16:0/20:3(5Z,8Z,11Z)/0:0) + γ-Linolenoyl-CoA => TG(16:0/20:3(5Z,8Z,11Z)/18:3(6Z,9Z,12Z)) + Coenzyme A
DG(16:0/20:3(5Z,8Z,11Z)/0:0) + Arachidonyl-CoA => TG(16:0/20:3(5Z,8Z,11Z)/20:4(5Z,8Z,11Z,14Z)) + Coenzyme A
DG(16:0/20:3(5Z,8Z,11Z)/0:0) + Docosadienoyl-CoA => TG(16:0/20:3(5Z,8Z,11Z)/22:2(13Z,16Z)) + Coenzyme A
DG(16:0/20:3(5Z,8Z,11Z)/0:0) + Adrenoyl-CoA => TG(16:0/20:3(5Z,8Z,11Z)/22:4(7Z,10Z,13Z,16Z)) + Coenzyme A
DG(16:0/20:3(5Z,8Z,11Z)/0:0) + Osbondoyl-CoA => TG(16:0/20:3(5Z,8Z,11Z)/22:5(4Z,7Z,10Z,13Z,16Z)) + Coenzyme A
DG(16:0/20:3(5Z,8Z,11Z)/0:0) + α-Linolenoyl-CoA => TG(16:0/20:3(5Z,8Z,11Z)/18:3(9Z,12Z,15Z)) + Coenzyme A
DG(16:0/20:3(5Z,8Z,11Z)/0:0) + Stearidonoyl-CoA => TG(16:0/20:3(5Z,8Z,11Z)/18:4(6Z,9Z,12Z,15Z)) + Coenzyme A
DG(16:0/20:3(5Z,8Z,11Z)/0:0) + Eicosatetraenoyl-CoA => TG(16:0/20:3(5Z,8Z,11Z)/20:4(8Z,11Z,14Z,17Z)) + Coenzyme A
DG(16:0/20:3(5Z,8Z,11Z)/0:0) + Eicosapentaenoyl-CoA => TG(16:0/20:3(5Z,8Z,11Z)/20:5(5Z,8Z,11Z,14Z,17Z)) + Coenzyme A
DG(16:0/20:3(5Z,8Z,11Z)/0:0) + Clupanodonoyl-CoA => TG(16:0/20:3(5Z,8Z,11Z)/22:5(7Z,10Z,13Z,16Z,19Z)) + Coenzyme A
DG(16:0/20:3(5Z,8Z,11Z)/0:0) + Docosahexaenoyl-CoA => TG(16:0/20:3(5Z,8Z,11Z)/22:6(4Z,7Z,10Z,13Z,16Z,19Z)) + Coenzyme A
DG(16:0/22:1(13Z)/0:0) + Palmityl-CoA => TG(16:0/22:1(13Z)/16:0) + Coenzyme A
DG(16:0/22:1(13Z)/0:0) + Stearoyl-CoA => TG(16:0/22:1(13Z)/18:0) + Coenzyme A
DG(16:0/22:1(13Z)/0:0) + Eicosanoyl-CoA => TG(16:0/22:1(13Z)/20:0) + Coenzyme A
DG(16:0/22:1(13Z)/0:0) + Docosanoyl-CoA => TG(16:0/22:1(13Z)/22:0) + Coenzyme A
DG(16:0/22:1(13Z)/0:0) + Tetracosanoyl-CoA   => TG(16:0/22:1(13Z)/24:0) + Coenzyme A
DG(16:0/22:1(13Z)/0:0) + Myristoleoyl-CoA => TG(16:0/22:1(13Z)/14:1(9Z)) + Coenzyme A